One subsystem of Lactobacillus reuteri strain JCM 1081 (Tjmoutinho/Lactobacillus), a genome-scale metabolic model of Limosilactobacillus reuteri: 9 reactions and 6 genes.
The model file names no subsystems; reactions are grouped by the subsystem or pathway that their identifiers have in BiGG, VMH, KEGG or MetaCyc, so a group may be only a fragment of its pathway.

- NADP + 5-10-Methylenetetrahydrofolate ⇌ NADPH + 5-10-Methenyltetrahydrofolate in the cytosol. 5,10-methylenetetrahydrofolate:NADP+ oxidoreductase (EC 1.5.1.5), encoded by 1598_._309_._peg_._451 and 1598_._309_._peg_._451.
- H2O + 5-10-Methenyltetrahydrofolate ⇌ H+ + 10-Formyltetrahydrofolate in the cytosol. 5,10-Methenyltetrahydrofolate 5-hydrolase(decyclizing) (EC 3.5.4.9), encoded by 1598_._309_._peg_._1043 or (1598_._309_._peg_._451 and 1598_._309_._peg_._451).
- ATP + Formate + Tetrahydrofolate ⇌ ADP + Phosphate + 10-Formyltetrahydrofolate in the cytosol. Formate:tetrahydrofolate ligase (ADP-forming) (EC 6.3.4.3), encoded by 1598_._309_._peg_._1043.
- 2 H+ + Tetrahydrofolate + N-Formyl-GAR ⇌ H2O + 5-10-Methenyltetrahydrofolate + GAR in the cytosol. rxn03005 (EC 2.1.2.2), encoded by 1598_._309_._peg_._1061.
- H2O + 5-10-Methenyltetrahydrofolate ⇌ H+ + 5-Formyltetrahydrofolate in the cytosol. S-Aminomethyldihydrolipoylprotein:(6S)-tetrahydrofolate aminomethyltransferase (ammonia-forming) (EC 2.1.2.10), encoded by 1598_._309_._peg_._1061.
- L-Glutamate + 5-Formyltetrahydrofolate ⇌ H+ + Tetrahydrofolate + N-Formyl-L-glutamate in the cytosol. 5-Formyltetrahydrofolate:L-glutamate N-formiminotransferase (EC 2.1.2.5), encoded by 1598_._309_._peg_._439.
- NADP + Tetrahydrofolate ⇌ NADPH + H+ + Dihydrofolate in the cytosol. 5,6,7,8-Tetrahydrofolate:NADP+ oxidoreductase (EC 1.5.1.3), encoded by 1598_._309_._peg_._845.
- NADP + Dihydrofolate ⇌ NADPH + H+ + Folate in the cytosol. Dihydrofolate:NADP+ oxidoreductase (EC 1.5.1.3), encoded by 1598_._309_._peg_._845.
- ATP + 5-Formyltetrahydrofolate → ADP + Phosphate + 5-10-Methenyltetrahydrofolate in the cytosol. 5-Formyltetrahydrofolate cyclo-ligase (ADP-forming) (EC 6.3.3.2), encoded by 1598_._309_._peg_._480.

Genes: 1598_._309_._peg_._451, 1598_._309_._peg_._439, 1598_._309_._peg_._1043, 1598_._309_._peg_._480, 1598_._309_._peg_._1061, 1598_._309_._peg_._845

Subsystem: One carbon pool by folate